AGORA2 Escherichia coli EC1869: Ascorbate and aldarate metabolism
Organism: Escherichia coli EC1869
8 reactions and 13 genes.

- 2-Dehydro-3-deoxy-L-pentonate => 2,5-Dioxopentanoate + Water in the cytosol. 2-Dehydro-3-deoxy-L-arabinonate hydro-lyase (EC 4.2.1.43), encoded by ECEC1869_RS12220 or ECEC1869_RS12125 or WP_000169624.1 or WP_000048190.1.
- L-ascorbate-6-phosphate + Water => 3-keto-L-gulonate-6-phosphate + proton in the cytosol. L-ascorbate 6-phosphate lactonase (EC 3.1.1.-), encoded by ECEC1869_RS00760.
- D-Galactarate => 5-Dehydro-4-deoxy-D-glucarate + Water in the cytosol. galactarate dehydratase (EC 4.2.1.42), encoded by ECEC1869_RS06375 or (WP_001226597.1 or ECEC1869_RS02865).
- 5-Dehydro-4-deoxy-D-glucarate => 2-Hydroxy-3-oxopropanoate + Pyruvate in the cytosol. 5-dehydro-4-deoxyglucarate aldolase (EC 4.1.2.20), encoded by ECEC1869_RS06385.
- 2-Hydroxy-3-oxopropanoate + Pyruvate <=> 2-Dehydro-3-deoxy-D-glucarate in the cytosol. 2-dehydro-3-deoxyglucarate aldolase (EC 4.1.2.20), encoded by ECEC1869_RS06385.
- D-glucarate(2-) => 5-Dehydro-4-deoxy-D-glucarate + Water in the cytosol. glucarate dehydratase (EC 4.2.1.40), encoded by WP_000250627.1 or ECEC1869_RS08105 or WP_000098255.1.
- D-glucarate(2-) => 2-Dehydro-3-deoxy-D-glucarate + Water in the cytosol. D-glucarate hydro-lyase (EC 4.2.1.40), encoded by WP_000250627.1 or ECEC1869_RS08105 or WP_000098255.1.
- L-gulono-1,4-lactone + Water <=> L-gulonate + proton in the cytosol. L-Gulono-1,4-lactone lactonohydrolase, encoded by WP_000635546.1.